193567.3 (emmamglass/PATHGENN): Fructose and mannose metabolism
Organism: Streptococcus pyogenes SSI-1
9 reactions and 16 genes.
The model file names no subsystems; reactions are grouped by the subsystem or pathway that their identifiers have in BiGG, VMH, KEGG or MetaCyc, so a group may be only a fragment of its pathway.
Gene identifiers with a prefix, such as paet:NCTC13378_01994, appear to be sequence matches in KEGG and can belong to other species.

reaction | equation | compartment | EC | gene rule | PMID
rxn06348_c: Protein-N(pai)-phosphohistidine:sugar N(pai)-phosphotransferase | D-Fructose + Protein N-pros-phosphohistidine ⇌ D-fructose-1-phosphate + Protein histidine | cytosol | 2.7.1.69 | paet:NCTC13378_01994 or spg:SpyM3_0580 | -
rxn38459_c: D-Fructose 1-phosphate D-glyceraldehyde-3-phosphate-lyase | D-fructose-1-phosphate ⇌ D-Glyceraldehyde + Glycerone-phosphate | cytosol | 4.1.2.13 | spg:SpyM3_1630 | -
rxn30019_c: Fructose-1-Phosphate Kinase | ATP + D-fructose-1-phosphate ⇌ ADP + H+ + D-fructose-1,6-bisphosphate | cytosol | 2.7.1.56 | sps:SPs1275 | -
rxn15351_c: Protein-N(pai)-phosphohistidine:sugar N(pai)-phosphotransferase | beta-D-Mannose + Protein N-pros-phosphohistidine ⇌ D-mannose-6-phosphate + Protein histidine | cytosol | 2.7.1.69 | spz:M5005_Spy0782 or spg:SpyM3_1512 or ctyk:CTK_C03120 or spg:SpyM3_0741 or spm:spyM18_1812 or spz:M5005_Spy1479 or spg:SpyM3_0744 | -
rxn32684_c: D-mannose-6-phosphate aldose-ketose-isomerase | D-mannose-6-phosphate ⇌ 6-O-phosphonato-beta-D-fructofuranose | cytosol | 5.3.1.8 | spy:SPy_1810 | -
rxn32658_c: ATP:D-fructose 6-phosphotransferase | ATP + D-Fructose ⇌ ADP + H+ + 6-O-phosphonato-beta-D-fructofuranose | cytosol | 2.7.1.1, 2.7.1.4 | spg:SpyM3_1567 | -
rxn32754_c: D-Mannose 6-phosphate 1,6-phosphomutase | D-Mannose1-phosphate ⇌ D-mannose-6-phosphate | cytosol | 5.4.2.8 | spg:SpyM3_1158 | -
rxn06224_c: Protein-N(pai)-phosphohistidine:sugar N(pai)-phosphotransferase | D-Mannitol + Protein N-pros-phosphohistidine ⇌ 1-O-phosphonato-D-mannitol + Protein histidine | cytosol | 2.7.1.69 | dat:HRM2_08670 | -
rxn08113_c: D-Allose-6-Phosphate Aldose-Ketose-Isomerase | D-Allose 6-phosphate ⇌ Allulose 6-phosphate | cytosol | 5.3.1.- | sacz:AOT14_00350 | -